# Cardiolipin Biosynthesis CL(16:0/18:0/18:1(9Z)/18:1(9Z)) (SMP0027130, PW028007)

Organism: Homo sapiens
Category: Metabolic

## Description
Cardiolipin (CL) is an important component of the inner mitochondrial membrane where it constitutes about 20% of the total lipid composition. It is essential for the optimal function of numerous enzymes that are involved in mitochondrial energy metabolism. (Wikipedia) Cardiolipin biosynthesis occurs mainly in the mitochondria, but there also exists an alternative synthesis route for CDP-diacylglycerol that takes place in the endoplasmic reticulum. This second route may supplement this pathway. All membrane-localized enzymes are coloured dark green in the image. First, dihydroxyacetone phosphate (or glycerone phosphate) from glycolysis is used by the cytosolic enzyme glycerol-3-phosphate dehydrogenase [NAD(+)] to synthesize sn-glycerol 3-phosphate. Second, the mitochondrial outer membrane enzyme glycerol-3-phosphate acyltransferase esterifies an acyl-group to the sn-1 position of sn-glycerol 3-phosphate to form 1-acyl-sn-glycerol 3-phosphate (lysophosphatidic acid or LPA). Third, the enzyme 1-acyl-sn-glycerol-3-phosphate acyltransferase converts LPA into phosphatidic acid (PA or 1,2-diacyl-sn-glycerol 3-phosphate) by esterifying an acyl-group to the sn-2 position of the glycerol backbone. PA is then transferred to the inner mitochondrial membrane to continue cardiolipin synthesis. Fourth, magnesium-dependent phosphatidate cytidylyltransferase catalyzes the conversion of PA into CDP-diacylglycerol. Fifth, CDP-diacylglycerol--glycerol-3-phosphate 3-phosphatidyltransferase synthesizes phosphatidylglycerophosphate (PGP). Sixth, phosphatidylglycerophosphatase and protein-tyrosine phosphatase dephosphorylates PGP to form phosphatidylglycerol (PG). Last, cardiolipin synthase catalyzes the synthesis of cardiolipin by transferring a phosphatidyl group from a second CDP-diacylglycerol to PG. It requires a divalent metal cation cofactor.

## Proteins
Phosphatidate cytidylyltransferase 2 (CDS2, O95674); Cardiolipin synthase (CRLS1, Q9UJA2); CDP-diacylglycerol--glycerol-3-phosphate 3-phosphatidyltransferase, mitochondrial (PGS1, Q32NB8); Glycerol-3-phosphate acyltransferase 1, mitochondrial (GPAM, Q9HCL2); Glycerol-3-phosphate dehydrogenase [NAD(+)], cytoplasmic (GPD1, P21695); Phosphatidylglycerophosphatase and protein-tyrosine phosphatase 1 (PTPMT1, Q8WUK0); 1-acyl-sn-glycerol-3-phosphate acyltransferase epsilon (AGPAT5, Q9NUQ2)

## Metabolites
CDP-DG(16:0/18:0); CDP-DG(18:1(9Z)/18:1(9Z)); CL(16:0/18:0/18:1(9Z)/18:1(9Z)); Coenzyme A; Cytidine monophosphate; Cytidine triphosphate; Dihydroxyacetone phosphate; Glycerol 3-phosphate; Hydrogen Ion; LPA(16:0/0:0); NAD; NADH; PA(16:0/18:0); PG(16:0/18:0); PGP(16:0/18:0); Palmityl-CoA; Phosphate; Pyrophosphate; Stearoyl-CoA; Water

## Steps
1. NADH + Dihydroxyacetone phosphate + Hydrogen Ion => NAD + Glycerol 3-phosphate; enzyme: Glycerol-3-phosphate dehydrogenase [NAD(+)], cytoplasmic (GPD1)
2. Palmityl-CoA + Glycerol 3-phosphate => Coenzyme A + LPA(16:0/0:0); enzyme: Glycerol-3-phosphate acyltransferase 1, mitochondrial (GPAM)
3. Stearoyl-CoA + LPA(16:0/0:0) => Coenzyme A + PA(16:0/18:0); enzyme: 1-acyl-sn-glycerol-3-phosphate acyltransferase epsilon (AGPAT5)
4. Cytidine triphosphate + PA(16:0/18:0) => CDP-DG(16:0/18:0) + Pyrophosphate; enzyme: Phosphatidate cytidylyltransferase 2 (CDS2); EC 2.7.7.41
5. CDP-DG(16:0/18:0) + Glycerol 3-phosphate => Cytidine monophosphate + PGP(16:0/18:0); enzyme: CDP-diacylglycerol--glycerol-3-phosphate 3-phosphatidyltransferase, mitochondrial (PGS1); EC 2.7.8.5
6. Water + PGP(16:0/18:0) => PG(16:0/18:0) + Phosphate; enzyme: Phosphatidylglycerophosphatase and protein-tyrosine phosphatase 1 (PTPMT1)
7. CDP-DG(18:1(9Z)/18:1(9Z)) + PG(16:0/18:0) => Cytidine monophosphate + CL(16:0/18:0/18:1(9Z)/18:1(9Z)); enzyme: Cardiolipin synthase (CRLS1)

## Linked pathways
Glycolysis via Dihydroxyacetone phosphate

## References
PMID 16678169, PMID 21173190, PMID 22409430, PMID 18238778, PMID 16460752, PMID 24549054, PMID 7772607, PMID 14702039, PMID 17974005